One subsystem of Path2Models BMID000000141798, a genome-scale metabolic model of Colwellia psychrerythraea (strain 34H / ATCC BAA-681): 56 reactions and 97 genes.
The model assigns no subsystems; reactions are grouped by the KEGG pathway of their KEGG reaction, so a group may be only a fragment of its pathway. Arrows are two-way because the pipeline did not curate directions.

1. L-Glutamate:ammonia ligase (ADP-forming), EC 6.3.1.2
   H(+) + L-glutamine zwitterion + ADP + phosphate <-> NH4(+) + ATP + L-glutamate  (intracellular)
   Genes: CPS_0400 or CPS_4677 or CPS_4729 or MetaCyc_GI48_4678_MONOMER or MetaCyc_GI48_400_MONOMER

2. L-glutamate:NAD+ oxidoreductase (deaminating), EC 1.4.1.2, 1.4.1.3, 1.4.1.4
   H2O + NAD(+) + L-glutamate <-> H(+) + NADH(2-) + NH4(+) + 2-oxoglutarate  (intracellular)
   Genes: CPS_2802 or CPS_0761 or CPS_0762 or CPS_3390 or CPS_4501 or CPS_4502 or CPS_4970 or MetaCyc_GI48_2694_MONOMER or MetaCyc_GI48_2802_MONOMER

3. N2-Acetyl-L-ornithine:2-oxoglutarate aminotransferase, EC 2.6.1.11
   2-oxoglutarate + N(2)-acetyl-L-ornithine zwitterion <-> 2-acetamido-5-oxopentanoate + L-glutamate  (intracellular)
   Genes: CPS_0636 or MetaCyc_GI48_636_MONOMER

4. N-acetyl-L-glutamate-5-semialdehyde:NADP+ 5-oxidoreductase (phosphrylating), EC 1.2.1.38
   H(+) + N-acetyl-L-gamma-glutamyl phosphate(3-) + NADPH <-> 2-acetamido-5-oxopentanoate + NADP(+) + phosphate  (intracellular)
   Genes: CPS_0460 or MetaCyc_GI48_460_MONOMER

5. (S)-1-pyrroline-5-carboxylate:NADP+ oxidoreductase, EC 1.5.1.12
   2 H2O + (S)-1-pyrroline-5-carboxylate + NADP(+) <-> H(+) + NADPH + L-glutamate  (intracellular)
   Genes: CPS_4410 or MetaCyc_GI48_4411_MONOMER

6. L-Glutamine amidohydrolase, EC 1.4.1.13, 1.4.7.1, 3.5.1.2, 3.5.1.38, 4.3.3.6, 6.3.5.4, 6.3.5.5
   H2O + L-glutamine zwitterion <-> NH4(+) + L-glutamate  (intracellular)
   Genes: CPS_4729 or CPS_0400 or CPS_4677 or MetaCyc_GI48_761_MONOMER or MetaCyc_GI48_2921_MONOMER or MetaCyc_GI48_5001_MONOMER or MetaCyc_GI48_762_MONOMER or MetaCyc_GI48_2794_MONOMER or MetaCyc_GI48_3458_MONOMER or MetaCyc_GI48_3459_MONOMER or MetaCyc_GI48_4502_MONOMER or MetaCyc_GI48_4503_MONOMER or MetaCyc_GI48_4730_MONOMER

7. (S)-1-pyrroline-5-carboxylate:NAD+ oxidoreductase, EC 1.5.1.-, 1.5.1.12
   2 H2O + (S)-1-pyrroline-5-carboxylate + NAD(+) <-> H(+) + NADH(2-) + L-glutamate  (intracellular)
   Genes: CPS_4410

8. acetyl-CoA:L-glutamate N-acetyltransferase, EC 2.1.4.1, 2.3.1.1
   H(+) + CoA + N-acetyl-L-glutamate(2-) <-> acetyl-CoA(4-) + L-glutamate  (intracellular)
   Genes: CPS_0464 or CPS_0465 or CPS_1312 or MetaCyc_GI48_464_MONOMER or MetaCyc_GI48_465_MONOMER or MetaCyc_GI48_1312_MONOMER

9. N2-Acetyl-L-ornithine:L-glutamate N-acetyltransferase, EC 2.3.1.35
   L-ornithinium(1+) + N-acetyl-L-glutamate(2-) <-> N(2)-acetyl-L-ornithine zwitterion + L-glutamate  (intracellular)
   Genes: CPS_1312 or CPS_0459 or CPS_2044 or MetaCyc_GI48_1312_MONOMER

10. N2-Acetyl-L-ornithine amidohydrolase, EC 3.5.1.14, 3.5.1.16
   H2O + N(2)-acetyl-L-ornithine zwitterion <-> L-ornithinium(1+) + acetate  (intracellular)
   Genes: CPS_0459 or CPS_2044 or CPS_1312 or MetaCyc_GI48_459_MONOMER or MetaCyc_GI48_2044_MONOMER

11. Carbamoyl-phosphate:L-ornithine carbamoyltransferase, EC 2.1.3.3
   H(+) + L-citrulline zwitterion + phosphate <-> L-ornithinium(1+) + carbamoyl phosphate(2-)  (intracellular)
   Genes: CPS_0462 or MetaCyc_GI48_462_MONOMER

12. L-ornithine ammonia-lyase (cyclizing; L-proline-forming), EC 4.3.1.12
   L-ornithinium(1+) <-> L-proline + NH4(+)  (intracellular)
   Genes: CPS_1455 or CPS_2747 or CPS_4886 or MetaCyc_GI48_4887_MONOMER or MetaCyc_GI48_1455_MONOMER or MetaCyc_GI48_2747_MONOMER

13. R07415, EC 1.4.3.-
   gamma-L-glutamylputrescinium(1+) + H2O + dioxygen <-> gamma-glutamyl-gamma-aminobutyraldehyde + NH4(+) + hydrogen peroxide  (intracellular)
   Genes: CPS_4676

14. R07417, EC 1.2.1.-
   H(+) + H(+) + NADH(2-) + 4-(L-gamma-glutamylamino)butanoate <-> gamma-glutamyl-gamma-aminobutyraldehyde + H2O + NAD(+)  (intracellular)
   Genes: CPS_2053

15. R07418, EC 1.2.1.-
   2 H(+) + 4-(L-gamma-glutamylamino)butanoate + NADPH <-> gamma-glutamyl-gamma-aminobutyraldehyde + H2O + NADP(+)  (intracellular)
   Genes: CPS_2053

16. L-Proline:NADP+ 5-oxidoreductase, EC 1.5.1.2
   2 H(+) + (S)-1-pyrroline-5-carboxylate + NADPH <-> L-proline + NADP(+)  (intracellular)
   Genes: CPS_3664 or CPS_4410 or MetaCyc_GI48_3664_MONOMER

17. trans-4-Hydroxy-L-proline:NADP+ 5-oxidoreductase, EC 1.5.1.12, 1.5.1.2
   H(+) + H(+) + NADPH + 1-pyrroline-3-hydroxy-5-carboxylate <-> NADP(+) + trans-4-hydroxy-L-proline zwitterion  (intracellular)
   Genes: CPS_3664

18. trans-4-Hydroxy-L-proline:NAD+ 5-oxidoreductase, EC 1.5.1.12, 1.5.1.2
   H(+) + H(+) + NADH(2-) + 1-pyrroline-3-hydroxy-5-carboxylate <-> NAD(+) + trans-4-hydroxy-L-proline zwitterion  (intracellular)
   Genes: CPS_3664

19. trans-4-Hydroxy-L-proline:(acceptor) oxidoreductase, EC 1.5.-.-, 1.5.1.12, 1.5.99.8
   H(+) + FADH2 + 1-pyrroline-3-hydroxy-5-carboxylate <-> trans-4-hydroxy-L-proline zwitterion + FAD  (intracellular)
   Genes: CPS_3664

20. trans-4-Hydroxy-L-proline 2-epimerase, EC 5.1.1.8
   cis-4-hydroxy-D-proline zwitterion <-> trans-4-hydroxy-L-proline zwitterion  (intracellular)
   Genes: MetaCyc_GI48_1450_MONOMER

21. L-Proline:NAD+ 5-oxidoreductase, EC 1.5.1.2, 1.5.99.8
   H(+) + H(+) + NADH(2-) + (S)-1-pyrroline-5-carboxylate <-> L-proline + NAD(+)  (intracellular)
   Genes: CPS_3664 or CPS_4410

22. L-1-Pyrroline-3-hydroxy-5-carboxylate:NAD+ oxidoreductase, EC 1.5.1.-, 1.5.1.12
   2 H2O + NAD(+) + 1-pyrroline-3-hydroxy-5-carboxylate <-> H(+) + NADH(2-) + 4-hydroxy-L-glutamate(1-)  (intracellular)
   Genes: CPS_4410 or MetaCyc_GI48_4411_MONOMER

23. L-1-Pyrroline-3-hydroxy-5-carboxylate:NADP+ oxidoreductase, EC 1.5.1.12
   2 H2O + NADP(+) + 1-pyrroline-3-hydroxy-5-carboxylate <-> H(+) + 4-hydroxy-L-glutamate(1-) + NADPH  (intracellular)
   Genes: CPS_4410

24. L-erythro-4-Hydroxyglutamate:NAD+ oxidoreductase, EC 1.5.1.12, 1.5.99.8
   H2O + L-4-hydroxyglutamate semialdehyde + NAD(+) <-> 2 H(+) + NADH(2-) + 4-hydroxy-L-glutamate(1-)  (intracellular)
   Genes: CPS_4410

25. L-erythro-4-hydroxyglutamate:2-oxoglutarate aminotransferase, EC 2.6.1.1, 2.6.1.23
   2-oxoglutarate + 4-hydroxy-L-glutamate(1-) <-> L-glutamate + D-4-hydroxy-2-oxoglutarate  (intracellular)
   Genes: CPS_3390 or CPS_4970

26. D-4-Hydroxy-2-oxoglutarate glyoxylate-lyase, EC 4.1.1.3, 4.1.2.14, 4.1.3.16
   pyruvate + glyoxylate <-> D-4-hydroxy-2-oxoglutarate  (intracellular)
   Genes: CPS_1048 or CPS_1049 or CPS_1050 or CPS_2284

27. D-Aspartate:2-oxoglutarate aminotransferase, EC 2.6.1.21
   4-hydroxy-L-glutamate(1-) + oxaloacetate <-> D-4-hydroxy-2-oxoglutarate + D-aspartate(1-)  (intracellular)
   Genes: CPS_3390 or CPS_4970

28. N-succinyl-L-glutamate amidohydrolase, EC 3.5.1.96
   succinate(2-) + L-glutamate <-> N-(3-carboxylatopropanoyl)-L-glutamate(3-) + H2O  (intracellular)
   Genes: CPS_0633 or MetaCyc_GI48_633_MONOMER

29. N-succinyl-L-glutamate 5-semialdehyde:NAD+ oxidoreductase, EC 1.2.1.71
   2 H(+) + NADH(2-) + N-(3-carboxylatopropanoyl)-L-glutamate(3-) <-> N-succinyl-L-glutamic 5-semialdehyde(2-) + H2O + NAD(+)  (intracellular)
   Genes: CPS_0634 or MetaCyc_GI48_387_MONOMER or MetaCyc_GI48_634_MONOMER or MetaCyc_GI48_1321_MONOMER or MetaCyc_GI48_1885_MONOMER or MetaCyc_GI48_2053_MONOMER or MetaCyc_GI48_3359_MONOMER or MetaCyc_GI48_3862_MONOMER or MetaCyc_GI48_4670_MONOMER

30. L-Glutamate 5-semialdehyde:NAD+ oxidoreductase, EC 1.5.1.12
   H2O + L-glutamic 5-semialdehyde zwitterion + NAD(+) <-> 2 H(+) + NADH(2-) + L-glutamate  (intracellular)
   Genes: CPS_4410

31. ATP:L-glutamate 5-phosphotransferase, EC 2.7.2.11
   ATP + L-glutamate <-> L-gamma-glutamyl phosphate(2-) + ADP  (intracellular)
   Genes: CPS_4832 or MetaCyc_GI48_4833_MONOMER

32. L-glutamate-5-semialdehyde:NADP+ 5-oxidoreductase (phosphorylating), EC 1.2.1.41
   H(+) + L-gamma-glutamyl phosphate(2-) + NADPH <-> L-glutamic 5-semialdehyde zwitterion + NADP(+) + phosphate  (intracellular)
   Genes: CPS_4833 or MetaCyc_GI48_4834_MONOMER

33. R03314
   H(+) + H2O + (S)-1-pyrroline-5-carboxylate <-> L-glutamic 5-semialdehyde zwitterion  (intracellular)

34. 4-Aminobutyraldehyde:NAD+ oxidoreductase, EC 1.2.1.3
   H2O + 4-ammoniobutanal + NADP(+) <-> 2 H(+) + 4-aminobutanoate + NADPH  (intracellular)
   Genes: CPS_1885 or CPS_3862 or CPS_4669

35. 4-aminobutanal:NAD+ 1-oxidoreductase, EC 1.2.1.-, 1.2.1.19, 1.2.1.3
   H2O + 4-ammoniobutanal + NAD(+) <-> 2 H(+) + NADH(2-) + 4-aminobutanoate  (intracellular)
   Genes: CPS_1885 or CPS_3862 or CPS_4669

36. N4-Acetylaminobutanal:NAD+ oxidoreductase, EC 1.2.1.3
   2 H(+) + NADH(2-) + 4-acetamidobutanoate <-> 4-acetamidobutanal + H2O + NAD(+)  (intracellular)
   Genes: CPS_1885 or CPS_3862 or CPS_4669 or MetaCyc_GI48_387_MONOMER or MetaCyc_GI48_1321_MONOMER or MetaCyc_GI48_1885_MONOMER or MetaCyc_GI48_2053_MONOMER or MetaCyc_GI48_3359_MONOMER or MetaCyc_GI48_3862_MONOMER or MetaCyc_GI48_4670_MONOMER or MetaCyc_GI48_1451_MONOMER

37. L-Glutamate:NADP+ oxidoreductase (deaminating), EC 1.4.1.13, 1.4.1.2, 1.4.1.3, 1.4.1.4
   H2O + NADP(+) + L-glutamate <-> H(+) + NH4(+) + 2-oxoglutarate + NADPH  (intracellular)
   Genes: CPS_0761 or CPS_0762 or CPS_2802 or CPS_3390 or CPS_4501 or CPS_4502 or CPS_4970 or MetaCyc_GI48_762_MONOMER or MetaCyc_GI48_4502_MONOMER or MetaCyc_GI48_4503_MONOMER

38. N2-succinyl-L-ornithine:2-oxoglutarate 5-aminotransferase, EC 2.6.1.81
   N(2)-succinyl-L-ornithinate(1-) + 2-oxoglutarate <-> N-succinyl-L-glutamic 5-semialdehyde(2-) + L-glutamate  (intracellular)
   Genes: MetaCyc_GI48_636_MONOMER

39. 1-Pyrroline-4-hydroxy-2-carboxylate aminohydrolase (decyclizing), EC 3.5.4.22
   H(+) + 4-hydroxy-1-pyrroline-2-carboxylate + H2O <-> NH4(+) + 2,5-dioxopentanoate  (intracellular)
   Genes: MetaCyc_GI48_1449_MONOMER

40. ATP:carbamate phosphotransferase, EC 2.7.2.2
   2 H(+) + carbamoyl phosphate(2-) + ADP <-> CO(2) + NH4(+) + ATP  (intracellular)

41. S-adenosyl-L-methionine carboxy-lyase [(5-deoxy-5-adenosyl)(3-aminopropyl)methylsulfonium-forming], EC 4.1.1.50
   H(+) + S-adenosyl-L-methionine <-> CO(2) + S-adenosylmethioninaminium  (intracellular)
   Genes: CPS_0630 or MetaCyc_GI48_630_MONOMER

42. S-adenosylmethioninamine:putrescine 3-aminopropyltransferase, EC 2.5.1.16
   H(+) + spermidine(3+) + 5'-S-methyl-5'-thioadenosine <-> putrescine + S-adenosylmethioninaminium  (intracellular)
   Genes: CPS_4189 or CPS_4320 or MetaCyc_GI48_4321_MONOMER or MetaCyc_GI48_4190_MONOMER

43. S-adenosylmethioninamine:spermidine 3-aminopropyltransferase, EC 2.5.1.16, 2.5.1.22
   H(+) + 5'-S-methyl-5'-thioadenosine + spermine(4+) <-> spermidine(3+) + S-adenosylmethioninaminium  (intracellular)
   Genes: CPS_4189 or CPS_4320 or MetaCyc_GI48_4321_MONOMER

44. Agmatine amidinohydrolase, EC 3.5.3.11
   H2O + agmatinium(2+) <-> urea + putrescine  (intracellular)
   Genes: CPS_0384 or CPS_1196 or MetaCyc_GI48_384_MONOMER

45. putrescine:pyruvate aminotransferase, EC 2.6.1.-
   putrescine + pyruvate <-> L-alanine zwitterion + 4-ammoniobutanal  (intracellular)
   Genes: CPS_4663

46. L-Arginine amidinohydrolase, EC 3.5.3.1
   H2O + L-argininium(1+) <-> L-ornithinium(1+) + urea  (intracellular)
   Genes: MetaCyc_GI48_1196_MONOMER

47. L-arginine carboxy-lyase (agmatine-forming), EC 4.1.1.19
   H(+) + L-argininium(1+) <-> CO(2) + agmatinium(2+)  (intracellular)

48. N2-succinyl-L-arginine iminohydrolase (decarboxylating), EC 2.6.1.69, 3.5.3.23
   2 H(+) + N(2)-(3-carboxylatopropionyl)-L-arginine(1-) + 2 H2O <-> N(2)-succinyl-L-ornithinate(1-) + CO(2) + 2 NH4(+)  (intracellular)

49. L-proline:(acceptor) oxidoreductase, EC 1.5.99.8
   H(+) + AH2 + (S)-1-pyrroline-5-carboxylate <-> L-proline + an oxidized electron acceptor  (intracellular)
   Genes: CPS_4410 or CPS_3664

50. R00135, EC 3.4.11.5
   H2O + a peptide <-> L-proline + a peptide  (intracellular)
   Genes: CPS_0863 or CPS_3964

51. proline racemase, EC 5.1.1.4
   D-proline zwitterion <-> L-proline  (intracellular)
   Genes: CPS_1453 or MetaCyc_GI48_1453_MONOMER

52. N-acetyl-L-citrulline amidohydrolase, EC 3.5.1.16, 3.5.1.-
   H2O + N-acetyl-L-citrullinate <-> L-citrulline zwitterion + acetate  (intracellular)
   Genes: CPS_0459 or CPS_2044 or MetaCyc_GI48_459_MONOMER or MetaCyc_GI48_2044_MONOMER

53. L-Citrulline:L-aspartate ligase (AMP-forming), EC 6.3.4.5
   H(+) + diphosphate(3-) + AMP + (N(omega)-L-arginino)succinate(1-) <-> L-citrulline zwitterion + ATP + L-aspartate(1-)  (intracellular)
   Genes: CPS_0463 or MetaCyc_GI48_463_MONOMER

54. ATP:N-acetyl-L-glutamate 5-phosphotransferase, EC 2.7.2.8
   ATP + N-acetyl-L-glutamate(2-) <-> N-acetyl-L-gamma-glutamyl phosphate(3-) + ADP  (intracellular)
   Genes: CPS_0461 or MetaCyc_GI48_461_MONOMER

55. succinyl-CoA:L-arginine N2-succinyltransferase, EC 2.3.1.109
   H(+) + CoA + N(2)-(3-carboxylatopropionyl)-L-arginine(1-) <-> L-argininium(1+) + succinyl-CoA(5-)  (intracellular)
   Genes: CPS_0635

56. 2-(Nomega-L-arginino)succinate arginine-lyase (fumarate-forming), EC 4.3.2.1
   L-argininium(1+) + fumarate(2-) <-> (N(omega)-L-arginino)succinate(1-)  (intracellular)
   Genes: CPS_0464 or MetaCyc_GI48_464_MONOMER

Genes: CPS_0463, MetaCyc_GI48_463_MONOMER, CPS_0464, MetaCyc_GI48_464_MONOMER, CPS_2802, CPS_0761, CPS_0762, CPS_3390, CPS_4501, CPS_4502, CPS_4970, MetaCyc_GI48_2694_MONOMER, MetaCyc_GI48_2802_MONOMER, CPS_0400, CPS_4677, CPS_4729, MetaCyc_GI48_4678_MONOMER, MetaCyc_GI48_400_MONOMER, MetaCyc_GI48_761_MONOMER, MetaCyc_GI48_2921_MONOMER, MetaCyc_GI48_5001_MONOMER, MetaCyc_GI48_762_MONOMER, MetaCyc_GI48_2794_MONOMER, MetaCyc_GI48_3458_MONOMER, MetaCyc_GI48_3459_MONOMER, MetaCyc_GI48_4502_MONOMER, MetaCyc_GI48_4503_MONOMER, MetaCyc_GI48_4730_MONOMER, CPS_4410, MetaCyc_GI48_4411_MONOMER, CPS_4189, CPS_4320, MetaCyc_GI48_4321_MONOMER, MetaCyc_GI48_4190_MONOMER, CPS_0630, MetaCyc_GI48_630_MONOMER, CPS_0462, MetaCyc_GI48_462_MONOMER, CPS_0465, CPS_1312, MetaCyc_GI48_465_MONOMER, MetaCyc_GI48_1312_MONOMER, CPS_0461, MetaCyc_GI48_461_MONOMER, CPS_0460, MetaCyc_GI48_460_MONOMER, CPS_0636, MetaCyc_GI48_636_MONOMER, CPS_0459, CPS_2044, MetaCyc_GI48_459_MONOMER, MetaCyc_GI48_2044_MONOMER, CPS_3664, MetaCyc_GI48_3664_MONOMER, CPS_0863, CPS_3964, CPS_1453, MetaCyc_GI48_1453_MONOMER, CPS_1048, CPS_1049, CPS_1050, CPS_2284, CPS_0384, CPS_1196, MetaCyc_GI48_384_MONOMER, CPS_0635, CPS_0634, MetaCyc_GI48_387_MONOMER, MetaCyc_GI48_634_MONOMER, MetaCyc_GI48_1321_MONOMER, MetaCyc_GI48_1885_MONOMER, MetaCyc_GI48_2053_MONOMER, MetaCyc_GI48_3359_MONOMER, MetaCyc_GI48_3862_MONOMER, MetaCyc_GI48_4670_MONOMER, CPS_0633, MetaCyc_GI48_633_MONOMER, CPS_4832, MetaCyc_GI48_4833_MONOMER, CPS_4833, MetaCyc_GI48_4834_MONOMER, CPS_4676, CPS_2053, CPS_4663, CPS_1885, CPS_3862, CPS_4669, MetaCyc_GI48_1451_MONOMER, CPS_1455, CPS_2747, CPS_4886, MetaCyc_GI48_4887_MONOMER, MetaCyc_GI48_1455_MONOMER, MetaCyc_GI48_2747_MONOMER, MetaCyc_GI48_1450_MONOMER, MetaCyc_GI48_1449_MONOMER, MetaCyc_GI48_1196_MONOMER

Subsystem: Arginine and proline metabolism